Tyrosine metabolism in Bacteroides sp. 4_3_47FAA
Subsystem of AGORA 1.03 Bacteroides sp. 4_3_47FAA, a genome-scale metabolic model of Bacteroides sp. 4_3_47FAA. It holds 4 reactions and 3 genes.

reaction | equation | compartment | EC | gene rule | PMID
Arogenate dehydrogenase (NAD+) | L-Arogenate + NAD+ ⇌ CO2 + NADH + L-tyrosine | cytosol | - | 457394.3.peg.2401 | -
Tyrosine Transaminase | 2-Oxoglutarate + L-tyrosine ⇌ 3-(4-hydroxyphenyl)pyruvate + L-glutamate(1-) | cytosol | 2.6.1.1, 2.6.1.5, 2.6.1.57 | 457394.3.peg.243 or 457394.3.peg.1883 | -
prephenate dehydrogenase | NAD+ + Prephenate → 3-(4-hydroxyphenyl)pyruvate + CO2 + NADH | cytosol | 1.3.1.12 | 457394.3.peg.2401 | -
PrephenateNADP+ oxidoreductase(decarboxylating) | NADP+ + Prephenate → 3-(4-hydroxyphenyl)pyruvate + CO2 + NADPH | cytosol | 1.3.1.13 | 457394.3.peg.2401 | -

Genes: 457394.3.peg.2401, 457394.3.peg.243, 457394.3.peg.1883